S47_minglc_871_04-11-2021 (andreas-wagner-uzh/community-assembly-2022): Pentose phosphate pathway
Organism: an organism or community that the file does not name
4 reactions.
The model file names no subsystems; reactions are grouped by the subsystem or pathway that their identifiers have in BiGG, VMH, KEGG or MetaCyc, so a group may be only a fragment of its pathway.

reaction | equation | compartment | EC | gene rule | PMID
D-glucose:NADP+ 1-oxidoreductase | NADP + D-Glucose ⇌ NADPH + H+ + Gluconolactone | cytosol | - | - | -
D-Glucono-1,5-lactone lactonohydrolase | H2O + Gluconolactone → glcn | cytosol | - | - | -
Sedoheptulose-7-phosphate:D-glyceraldehyde-3-phosphate | Glyceraldehyde3-phosphate + s7p → ribose-5-phosphate + D-Xylulose5-phosphate | cytosol | - | - | -
D-Ribose 1,5-phosphomutase | ribose-5-phosphate → Ribose 1-phosphate | cytosol | - | - | -